EMBL GEMs Clostridium beijerinckii NCIMB 14988: Alanine and Aspartate Metabolism
Organism: Clostridium beijerinckii NCIMB 14988
9 reactions and 12 genes.
The model file names no subsystems; reactions are grouped by the subsystem or pathway that their identifiers have in BiGG, VMH, KEGG or MetaCyc, so a group may be only a fragment of its pathway.

- L-Alanine ⇌ D-Alanine in the cytosol. Alanine racemase (EC 5.1.1.1), encoded by WP_041899236.1.
- 2-Oxoglutarate + L-Alanine ⇌ L-Glutamate + Pyruvate in the cytosol. L-alanine transaminase (EC 2.6.1.2), encoded by WP_041899279.1.
- 2-Oxoglutarate + L-Aspartate ⇌ L-Glutamate + Oxaloacetate in the cytosol. Aspartate transaminase (EC 2.6.1.1), encoded by WP_041899793.1 or WP_041899815.1 or WP_041901127.1.
- L-Alanine + Oxaloacetate ⇌ L-Aspartate + Pyruvate in the cytosol. E L-alanine-alpha-keto acid aminotransferase (EC 2.6.1.12), encoded by WP_041894302.1.
- L-Aspartate + ATP + L-Glutamine + H2O → AMP + L-Asparagine + L-Glutamate + H+ + Diphosphate in the cytosol. Asparagine synthase (glutamine-hydrolysing) (EC 6.3.5.4), encoded by WP_041894664.1 or WP_041894779.1.
- L-Asparagine + H2O → L-Aspartate + Ammonium in the cytosol. L-asparaginase (EC 3.5.1.38), encoded by WP_041897205.1.
- L-Aspartate → Fumarate + Ammonium in the cytosol. L-aspartase (EC 4.3.1.1), encoded by WP_041898023.1 or WP_041901097.1.
- 4-Phospho-L-aspartate + H+ + NADPH → L-Aspartate 4-semialdehyde + NADP+ + Phosphate in the cytosol. Aspartate semialdehyde dehydrogenase  irreversible (EC 1.2.1.11), encoded by WP_041893962.1.
- L-Asparagine + H2O → L-Aspartate + Ammonium in the periplasm. L-asparaginase (EC 3.5.1.38), encoded by WP_041897205.1.

Genes: WP_041899236.1, WP_041899279.1, WP_041893962.1, WP_041897205.1, WP_041894664.1, WP_041894779.1, WP_041898023.1, WP_041901097.1, WP_041899793.1, WP_041899815.1, WP_041901127.1, WP_041894302.1